AGORA2 Staphylococcus aureus NN54: Nucleotide salvage pathway
Organism: Staphylococcus aureus NN54
4 reactions and 4 genes.

1. Adenine Phosphoribosyltransferase (ADPT), EC 2.4.2.7, 2.4.2.8
   Adenine + 5-Phospho-alpha-D-ribose 1-diphosphate → AMP + Diphosphate  (cytosol)
   Genes: NN54_RS12035

2. Guanine Phosphoribosyltransferase (GUAPRT), EC 2.4.2.22, 2.4.2.7, 2.4.2.8
   Guanine + 5-Phospho-alpha-D-ribose 1-diphosphate → GMP + Diphosphate  (cytosol)
   Genes: NN54_RS13900

3. Hypoxanthine Phosphoribosyltransferase (Hypoxanthine) (HXPRT), EC 2.4.2.8
   Hypoxanthine + 5-Phospho-alpha-D-ribose 1-diphosphate → IMP + Diphosphate  (cytosol)
   Genes: NN54_RS13900

4. uracil phosphoribosyltransferase (UPPRT), EC 2.4.2.9
   5-Phospho-alpha-D-ribose 1-diphosphate + uracil → Diphosphate + UMP  (cytosol)
   Genes: (NN54_RS11365 or NN54_RS02825) and NN54_RS02825

Genes: NN54_RS12035, NN54_RS13900, NN54_RS11365, NN54_RS02825